HS (PaulineGHG/aucomana): methanogenesis from acetate
Organism: an organism or community that the file does not name
3 reactions and 9 genes.

1. carbon-monoxide dehydrogenase (ferredoxin)
   carbon monoxide + H2O + 2 an oxidized ferredoxin [iron-sulfur] cluster <-> CO2 + 2 a reduced ferredoxin [iron-sulfur] cluster + 2 H+  (cytosol)
   Genes: (EcHS_A0977) or (EcHS_A3028)

2. propionate kinase
   acetate + ATP <-> ADP + acetyl phosphate  (cytosol)
   Genes: (EcHS_A3303) or (EcHS_A2446) or (EcHS_A1941)

3. phosphate acetyltransferase
   phosphate + acetyl-CoA <-> acetyl phosphate + coenzyme A  (cytosol)
   Genes: (EcHS_A2592) or (EcHS_A2587) or (EcHS_A2447) or (EcHS_A2691)